One subsystem of Recon2.2_FBC_gene_names_fixed (PhysiCelldFBA/dfba_sbml_models), a genome-scale metabolic model of an organism or community that the file does not name: 33 reactions and 56 genes.
The model file names no subsystems; reactions are grouped by the subsystem or pathway that their identifiers have in BiGG, VMH, KEGG or MetaCyc, so a group may be only a fragment of its pathway.

reaction | equation | compartment | EC | gene rule | PMID
aldehyde dehydrogenase (acetylaldehyde, NAD), mitochondrial | acetaldehyde + water + NAD(1-) -> acetate + 2 proton + NADH(2-) | mitochondrion | 1.2.1.3, 1.2.1.5 | HGNC_404 or HGNC_407 | -
catalase A, peroxisomal (ethanol) | ethanol + hydrogen peroxide -> acetaldehyde + 2 water | peroxisome | 1.11.1.6 | HGNC_1516 | -
enolase | 2-phosphonato-D-glycerate(3-) <-> water + phosphoenolpyruvate | cytoplasm | 4.2.1.11 | HGNC_3350 or HGNC_3354 or HGNC_3354 or HGNC_3353 | -
pyruvate kinase | ADP(3-) + proton + phosphoenolpyruvate -> ATP(4-) + pyruvate | cytoplasm | 2.7.1.40 | HGNC_9021 or HGNC_9020 or HGNC_9021 or HGNC_9020 or HGNC_9021 | -
hexokinase (D-glucose:ATP) | ATP(4-) + D-glucopyranose -> ADP(3-) + D-glucopyranose 6-phosphate(2-) + proton | cytoplasm | 2.7.1.1, 2.7.1.2 | HGNC_23302 or HGNC_4195 or HGNC_4922 or HGNC_4923 or HGNC_4925 | -
phosphoglycerate kinase | 3-phosphonato-D-glycerate(3-) + ATP(4-) <-> 3-phosphonato-D-glyceroyl phosphate(4-) + ADP(3-) | cytoplasm | 2.7.2.3 | HGNC_8896 or HGNC_8898 | -
acylphosphatase | 3-phosphonato-D-glyceroyl phosphate(4-) + water -> 3-phosphonato-D-glycerate(3-) + proton + hydrogenphosphate | cytoplasm | 3.6.1.7 | HGNC_179 or HGNC_180 or HGNC_21385 | -
phosphoglycerate mutase | 2-phosphonato-D-glycerate(3-) <-> 3-phosphonato-D-glycerate(3-) | cytoplasm | 5.4.2.1, 5.4.2.11, 5.4.2.12 | HGNC_1093 or HGNC_8888 or HGNC_8889 | -
Diphosphoglyceromutase | 3-phosphonato-D-glyceroyl phosphate(4-) -> 2,3-bisphosphonato-D-glycerate(5-) + proton | cytoplasm | 5.4.2.4 | HGNC_1093 or HGNC_8888 or HGNC_8889 | -
Diphosphoglycerate phosphatase | 2,3-bisphosphonato-D-glycerate(5-) + water -> 3-phosphonato-D-glycerate(3-) + hydrogenphosphate | cytoplasm | - | HGNC_1093 or HGNC_8888 or HGNC_8889 | -
glyceraldehyde-3-phosphate dehydrogenase | glyceraldehyde 3-phosphate(2-) + NAD(1-) + hydrogenphosphate <-> 3-phosphonato-D-glyceroyl phosphate(4-) + proton + NADH(2-) | cytoplasm | 1.2.1.12, 1.2.1.59 | HGNC_24864 or HGNC_4141 | -
L-lactate dehydrogenase | (S)-lactate + NAD(1-) <-> proton + NADH(2-) + pyruvate | cytoplasm | 1.1.1.27 | HGNC_21481 or HGNC_28335 or HGNC_30866 or (HGNC_6535 and HGNC_6541) or HGNC_6535 or HGNC_6541 or HGNC_6544 | -
D-Glyceraldehyde:NAD+ oxidoreductase Glycerolipid metabolism EC:1.2.1.3 | D-glyceraldehyde + water + NAD(1-) <-> D-glycerate + 2 proton + NADH(2-) | cytoplasm | - | HGNC_403 or HGNC_404 or HGNC_407 or HGNC_412 or HGNC_877 | -
glucose-6-phosphate isomerase | D-glucopyranose 6-phosphate(2-) <-> D-fructose 6-phosphate(2-) | cytoplasm | 5.3.1.9 | HGNC_4458 | -
phosphofructokinase | ATP(4-) + D-fructose 6-phosphate(2-) -> ADP(3-) + keto-D-fructose 1,6-bisphosphate + proton | cytoplasm | 2.7.1.11 | HGNC_8878 or HGNC_8876 or (HGNC_8878 and HGNC_8876) or (HGNC_8878 and HGNC_8877) or HGNC_8877 or (HGNC_8878 and HGNC_8876) or HGNC_8876 or (HGNC_8876 and HGNC_8877) or (HGNC_8877 and HGNC_8876) | -
fructose-bisphosphate aldolase | keto-D-fructose 1,6-bisphosphate <-> glycerone phosphate(2-) + glyceraldehyde 3-phosphate(2-) | cytoplasm | 4.1.2.13 | HGNC_414 or HGNC_417 or HGNC_418 | -
triose-phosphate isomerase | glycerone phosphate(2-) <-> glyceraldehyde 3-phosphate(2-) | cytoplasm | 5.3.1.1 | HGNC_12009 | -
fructose-bisphosphatase | keto-D-fructose 1,6-bisphosphate + water -> D-fructose 6-phosphate(2-) + hydrogenphosphate | cytoplasm | 3.1.3.11 | HGNC_3606 or HGNC_3607 | -
GTP:pyruvate O2-phosphotransferase Purine metabolism EC:2.7.1.40 | GDP(3-) + proton + phosphoenolpyruvate -> GTP(4-) + pyruvate | cytoplasm | - | HGNC_9020 | -
Phosphoenolpyruvate carboxykinase (GTP) | GTP(4-) + oxaloacetate(2-) -> carbon dioxide + GDP(3-) + phosphoenolpyruvate | cytoplasm | - | HGNC_8724 | -
CTP:pyruvate O2-phosphotransferase EC:2.7.1.40 | CDP(3-) + proton + phosphoenolpyruvate -> CTP(4-) + pyruvate | cytoplasm | - | HGNC_9020 | -
UTP:pyruvate O2-phosphotransferase EC:2.7.1.40 | proton + phosphoenolpyruvate + UDP(3-) -> pyruvate + UTP(4-) | cytoplasm | - | HGNC_9020 | -
dATP:pyruvate O2-phosphotransferase Purine metabolism EC:2.7.1.40 | dGDP(2-) + proton + phosphoenolpyruvate -> dGTP + pyruvate | cytoplasm | - | HGNC_9020 | -
ethanol monooxygenase | ethanol + proton + NADPH(4-) + dioxygen -> acetaldehyde + 2 water + NADP(3-) | cytoplasm | - | HGNC_2631 | -
pyruvate dehydrogenase | coenzyme A(4-) + NAD(1-) + pyruvate -> acetyl-CoA(4-) + carbon dioxide + NADH(2-) | mitochondrion | 1.2.1, 1.2.1.51, 1.2.4.1 | (HGNC_21350 and HGNC_2896 and HGNC_2898 and HGNC_8806 and HGNC_8808) or (HGNC_21350 and HGNC_2896 and HGNC_2898 and HGNC_8807 and HGNC_8808) | -
Phosphoenolpyruvate carboxykinase (GTP) | GTP(4-) + oxaloacetate(2-) -> carbon dioxide + GDP(3-) + phosphoenolpyruvate | mitochondrion | 4.1.1.32 | HGNC_8724 or HGNC_8725 | -
(S)-Lactate:NAD+ oxidoreductase Glycolysis / Gluconeogenesis / Pyruvate metabolism EC:1.1.1.27 | (S)-lactate + NAD(1-) <-> proton + NADH(2-) + pyruvate | peroxisome | 1.1.1.27 | HGNC_6535 or HGNC_6541 | -
sn-Glycerol-3-phosphate:NAD+ 2-oxidoreductase Glycerophospholipid metabolism EC:1.1.1.8 | sn-glycerol 3-phosphate(2-) + NAD(1-) <-> glycerone phosphate(2-) + proton + NADH(2-) | peroxisome | 1.1.1.8, 1.1.1.94 | HGNC_4455 | -
Glycolysis / Glyconeogenesis EC:2.7.1.1 | D-glucopyranose + ITP(3-) -> D-glucopyranose 6-phosphate(2-) + proton + IDP(3-) | cytoplasm | 2.7.1.1 | HGNC_4195 or HGNC_4922 or HGNC_4923 or HGNC_4925 | -
Glycolysis / Glyconeogenesis EC:2.7.1.1 | dATP(4-) + D-glucopyranose -> dADP(3-) + D-glucopyranose 6-phosphate(2-) + proton | cytoplasm | 2.7.1.1, 2.7.1.2 | HGNC_4195 or HGNC_4922 or HGNC_4923 or HGNC_4925 | -
glycerol-3-phosphate dehydrogenase (FAD), mitochondrial | FAD [mitochondrion] + sn-glycerol 3-phosphate(2-) [cytoplasm] -> glycerone phosphate(2-) [cytoplasm] + FADH2(2-) [mitochondrion] | several | 1.1.99.5 | HGNC_4456 | -
Carbamoyl phosphate phosphotransferase, endoplasmic reticulum | carbamoyl phosphate(2-) + D-glucopyranose + proton -> carbon dioxide + D-glucopyranose 6-phosphate(2-) + ammonium | endoplasmic reticulum | - | HGNC_24861 or HGNC_28906 or HGNC_4056 | -
glucose-6-phosphate phosphatase, edoplasmic reticular | D-glucopyranose 6-phosphate(2-) + water -> D-glucopyranose + hydrogenphosphate | endoplasmic reticulum | 3.1.3.58, 3.1.3.9 | HGNC_24861 or HGNC_28906 or HGNC_4056 | -

Subsystem: Glycolysis / Gluconeogenesis